# Alanine, aspartate and glutamate metabolism - Sphingopyxis sp. OPL5
KEGG pathway spog00250
Organism: Sphingopyxis sp. OPL5 (Prokaryotes > Bacteria > Alphaproteobacteria > Sphingopyxis)
The steps and any description are KEGG's general ones. This genome's genes are matched to them by orthology.
Only part of this genome's gene assignments is listed here.
Class: Metabolism > Amino acid metabolism

## Reactions
  L-Glutamate <=> Ammonia + 2-Oxoglutarate. L-Glutamate + NAD+ + H2O <=> 2-Oxoglutarate + Ammonia + NADH + H+ (R00243, EC 1.4.1.2). Catalysed by glutamate dehydrogenase: EEB18_008580.
  L-Glutamate <=> Ammonia + 2-Oxoglutarate. L-Glutamate + NADP+ + H2O <=> 2-Oxoglutarate + Ammonia + NADPH + H+ (R00248, EC 1.4.1.13, 1.4.1.4). Catalysed by glutamate dehydrogenase (NADP+): gdhA (EEB18_009650); glutamate synthase (NADPH) large chain: gltB (EEB18_016580).
  L-Glutamine + 2-Oxoglutarate => L-Glutamate. 2 L-Glutamate + NADP+ <=> L-Glutamine + 2-Oxoglutarate + NADPH + H+ (R00114, EC 1.4.1.13). Catalysed by glutamate synthase (NADPH) large chain: gltB.
  L-Glutamate => L-Glutamine. ATP + L-Glutamate + Ammonia <=> ADP + Orthophosphate + L-Glutamine (R00253, EC 6.3.1.2). Catalysed by glutamine synthetase: glnA (EEB18_013480).
  L-Glutamine => Ammonia + L-Glutamate. L-Glutamine + H2O <=> L-Glutamate + Ammonia (R00256, EC 3.5.1.2, 6.3.5.5). Catalysed by carbamoyl-phosphate synthase large subunit: carB (EEB18_016125); carbamoyl-phosphate synthase small subunit: carA (EEB18_016110); phosphoribosylformylglycinamidine synthase subunit PurQ / glutaminase: purQ (EEB18_014580).
  L-Glutamine => Carbamoyl phosphate. 2 ATP + L-Glutamine + HCO3- + H2O <=> 2 ADP + Orthophosphate + L-Glutamate + Carbamoyl phosphate (R00575, EC 6.3.5.5). Catalysed by carbamoyl-phosphate synthase large subunit: carB; carbamoyl-phosphate synthase small subunit: carA.
  (S)-1-Pyrroline-5-carboxylate <=> L-Glutamate. (S)-1-Pyrroline-5-carboxylate + NAD+ + 2 H2O <=> L-Glutamate + NADH + H+ (R00707, EC 1.2.1.88). Catalysed by RHH-type transcriptional regulator, proline utilization regulon repressor / proline dehydrogenase / delta 1-pyrroline-5-carboxylate dehydrogenase: putA (EEB18_009635).
  (S)-1-Pyrroline-5-carboxylate <=> L-Glutamate. (S)-1-Pyrroline-5-carboxylate + NADP+ + 2 H2O <=> L-Glutamate + NADPH + H+ (R00708, EC 1.2.1.88). Catalysed by RHH-type transcriptional regulator, proline utilization regulon repressor / proline dehydrogenase / delta 1-pyrroline-5-carboxylate dehydrogenase: putA.
  Pyruvate => L-Alanine. L-Alanine + NAD+ + H2O <=> Pyruvate + Ammonia + NADH + H+ (R00396, EC 1.4.1.1). Catalysed by alanine dehydrogenase: ald (EEB18_014060).
  L-Aspartate => Oxaloacetate. L-Aspartate + H2O + Oxygen <=> Oxaloacetate + Ammonia + Hydrogen peroxide (R00357, EC 1.4.3.16). Catalysed by L-aspartate oxidase: nadB (EEB18_011960).
  L-Asparagine => L-Aspartate. L-Asparagine + H2O <=> L-Aspartate + Ammonia (R00485, EC 3.5.1.1). Catalysed by L-asparaginase / beta-aspartyl-peptidase: EEB18_002540, EEB18_006265.
  L-Aspartate => N-Carbamoyl-L-aspartate. Carbamoyl phosphate + L-Aspartate <=> Orthophosphate + N-Carbamoyl-L-aspartate (R01397, EC 2.1.3.2). Catalysed by aspartate carbamoyltransferase catalytic subunit: EEB18_003130.
  N-(L-Arginino)succinate => Fumarate. N-(L-Arginino)succinate <=> Fumarate + L-Arginine (R01086, EC 4.3.2.1). Catalysed by argininosuccinate lyase: argH (EEB18_014870).
